Mycolic acid biosynthesis - Acinetobacter baumannii AB031
KEGG pathway abaa00074
Organism: Acinetobacter baumannii AB031 (Prokaryotes > Bacteria > other Gammaproteobacteria > Acinetobacter)
The steps and any description are KEGG's general ones. This genome's genes are matched to them by orthology.
Class: Metabolism > Lipid metabolism

Mycolic acids are alpha-alkyl, beta-hydroxy long-chain fatty acids, which are essential components of the cell walls of mycobacteria and related bacteria such as Nocardia and Rhodococcus. The structures of mycolic acids are composed of a meromycolic chain and an alpha-branch. Functional groups and carbon chain lengths vary depending on the genus, species and strain levels of bacteria. Corynebacteria also synthesize mycolic acids, called corynomycolic acids, which are shorter and less modified than mycobacterial mycolic acids. In mycobacteria, the biosynthetic pathway starts with de novo synthesis and elongation of fatty acids by FAS I and FAS II, respectively. FAS II products undergo further elongation, desaturation and modification to produce meromycolic acids, while carboxylation of very-long-chain acyl-CoA further elongated by FAS I yields carboxyacyl-CoA (alpha-branch). Mycolic beta-ketoester formed by condensation of the activated meromycolic chain and the carboxylated acyl chain, upon reduction, leads to the mature mycolate, TMM (trehalose monomycolate). Mycolyltransferase (Ag85) then catalyzes the transfer of a mycolate from TMM to the cell wall arabinogalactan and to other TMMs to form mAGP and TDM (trehalose dimycolate), respectively.

Reactions:
  Acetyl-CoA => Malonyl-CoA. ATP + Acetyl-CoA + HCO3- <=> ADP + Orthophosphate + Malonyl-CoA (R00742, EC 6.4.1.2). Catalysed by acetyl-CoA/propionyl-CoA/long-chain acyl-CoA carboxylase, biotin carboxylase, biotin carboxyl carrier protein: IX88_08520.
  Malonyl-CoA + Acyl-carrier protein => Malonyl-[acyl-carrier protein]. Malonyl-CoA + Acyl-carrier protein <=> CoA + Malonyl-[acyl-carrier protein] (R01626, EC 2.3.1.39). Catalysed by [acyl-carrier-protein] S-malonyltransferase: IX88_06075.
  Very-long-chain acyl-CoA => Very-long-chain alpha-carboxyacyl-CoA. ATP + Very-long-chain acyl-CoA + HCO3- <=> ADP + Orthophosphate + Very-long-chain alpha-carboxyacyl-CoA (R13256, EC 6.4.1.-). Catalysed by acetyl-CoA/propionyl-CoA/long-chain acyl-CoA carboxylase, biotin carboxylase, biotin carboxyl carrier protein: IX88_08520.
  Apo-[acyl-carrier protein] => Acyl-carrier protein. CoA + Apo-[acyl-carrier protein] <=> Adenosine 3',5'-bisphosphate + Acyl-carrier protein (R01625, EC 2.7.8.7). Catalysed by enterobactin synthetase component D / holo-[acyl-carrier protein] synthase: IX88_15165.

Other genes on the map:
  IX88_06085: acyl carrier protein [K02078]
